BiGGr 562_11479: Reactions with no subsystem (part 2 of 4)
Organism: Escherichia coli (genome 562.11479)
578 reactions and 255 genes.

- sn-glycerol 3-phosphate(2-) + Octadecanoyl-phosphate (n-C18:0) => 1-stearoyl-sn-glycero-3-phosphate(2-) + hydron + phosphate in the cytosol. Acyl-phosphate:glycerol-3-phosphate acyltransferase (C18:0), encoded by FHEAKKOM_02999.
- hydron + NADPH(4-) + Trans-octadec-2-enoyl-[acyl-carrier protein] => NADP(3-) + Octadecanoyl-ACP (n-C18:0ACP) in the cytosol. Enoyl-[acyl-carrier-protein] reductase (NADPH) (n-C18:0), encoded by FHEAKKOM_00118.
- 3-Oxohexadecanoyl-[acyl-carrier protein] + hydron + NADPH(4-) <=> R-3-hydroxypalmitoyl-[acyl-carrier protein] + NADP(3-) in the cytosol. 3-oxoacyl-[acyl-carrier-protein] reductase (n-C16:0), encoded by FHEAKKOM_00306.
- R-3-hydroxypalmitoyl-[acyl-carrier protein] => H2O + Trans-Hexadec-2-enoyl-[acyl-carrier protein] in the cytosol. 3-hydroxyacyl-[acyl-carrier-protein] dehydratase (n-C16:0), encoded by FHEAKKOM_00460 or FHEAKKOM_01256.
- hydron + NADPH(4-) + Trans-Hexadec-2-enoyl-[acyl-carrier protein] => NADP(3-) + Palmitoyl-ACP (n-C16:0ACP) in the cytosol. Enoyl-[acyl-carrier-protein] reductase (NADPH) (n-C16:0), encoded by FHEAKKOM_00118.
- hydron + Malonyl-[acyl-carrier protein] + Palmitoyl-ACP (n-C16:0ACP) => 3-Oxooctadecanoyl-[acyl-carrier protein] + Acyl carrier protein + CO2 in the cytosol. 3-oxoacyl-[acyl-carrier-protein] synthase (n-C18:0), encoded by FHEAKKOM_00304 or FHEAKKOM_03932.
- 3-Oxooctadecanoyl-[acyl-carrier protein] + hydron + NADPH(4-) <=> (R)-3-Hydroxyoctadecanoyl-[acyl-carrier protein] + NADP(3-) in the cytosol. 3-oxoacyl-[acyl-carrier-protein] reductase (n-C18:0), encoded by FHEAKKOM_00306.
- (R)-3-Hydroxyoctadecanoyl-[acyl-carrier protein] => H2O + Trans-octadec-2-enoyl-[acyl-carrier protein] in the cytosol. 3-hydroxyacyl-[acyl-carrier-protein] dehydratase (n-C18:0), encoded by FHEAKKOM_00460 or FHEAKKOM_01256.
- 0.000223 (6R)-10-formyltetrahydrofolate(2-) [cytosol] + 2.6e-05 di-mu-sulfido-diiron(2+) [cytosol] + 0.000223 3-(all-trans-octaprenyl)benzene-1,2-diol [cytosol] + 0.00026 tetra-mu3-sulfido-tetrairon(2+) [cytosol] + 0.513689 L-alanine [cytosol] + 0.000223 (S)-S-adenosyl-L-methionine [cytosol] + 0.295792 L-argininium(1+) [cytosol] + 0.241055 L-asparagine [cytosol] + 0.241055 L-aspartate(1-) [cytosol] + 75.5522 ATP(4-) [cytosol] + 2e-06 biotinate [cytosol] + 0.005205 calcium(2+) [cytosol] + 0.005205 chloride [cytosol] + 0.000576 coenzyme A(4-) [cytosol] + 2.5e-05 cobalt(2+) [cytosol] + 0.133508 CTP(4-) [cytosol] + 0.000709 copper(2+) [cytosol] + 0.09158 L-cysteine zwitterion [cytosol] + 0.026166 dATP(4-) [cytosol] + 0.027017 dCTP(4-) [cytosol] + 0.027017 dGTP(4-) [cytosol] + 0.026166 dTTP(4-) [cytosol] + 0.000223 FAD [cytosol] + 0.006715 iron(2+) [cytosol] + 0.007808 iron(3+) [cytosol] + 0.26316 L-glutamine [cytosol] + 0.26316 L-glutamate(1-) [cytosol] + 0.612638 glycine [cytosol] + 0.215096 GTP(4-) [cytosol] + 70.0288 H2O [cytosol] + 0.094738 L-histidine zwitterion [cytosol] + 0.290529 L-isoleucine zwitterion [cytosol] + 0.195193 potassium(1+) [cytosol] + 0.019456 (KDO)2-lipid IVA(6-) [extracellular space] + 0.450531 L-leucine zwitterion [cytosol] + 0.343161 L-lysinium(1+) [cytosol] + 0.153686 L-methionine [cytosol] + 0.008675 magnesium(2+) [cytosol] + 0.000223 (6R)-5,10-methylenetetrahydrofolate(2-) [cytosol] + 0.000691 manganese(2+) [cytosol] + 7e-06 molybdate [cytosol] + 0.013894 Two disacharide linked murein units, pentapeptide crosslinked tetrapeptide (A2pm->D-ala) (middle of chain) [periplasm] + 0.001831 NAD(1-) [cytosol] + 0.000447 NADP(3-) [cytosol] + 0.013013 ammonium [cytosol] + 0.000323 nickel(2+) [cytosol] + 0.063814 1,2-dihexadecanoyl-sn-glycero-3-phosphoethanolamine zwitterion [periplasm] + 0.075214 Phosphatidylethanolamine (dihexadec-9enoyl, n-C16:1) [periplasm] + 0.185265 L-phenylalanine zwitterion [cytosol] + 0.000223 ferroheme b(2-) [cytosol] + 0.221055 L-proline [cytosol] + 0.000223 pyridoxal 5'-phosphate(2-) [cytosol] + 0.000223 riboflavin [cytosol] + 0.215792 L-serine [cytosol] + 0.000223 siroheme(8-) [cytosol] + 0.004338 sulfate [cytosol] + 9.8e-05 succinyl-CoA(5-) [cytosol] + 0.000223 (6S)-5,6,7,8-tetrahydrofolate(2-) [cytosol] + 0.000223 thiamine(1+) diphosphate(3-) [cytosol] + 0.253687 L-threonine zwitterion [cytosol] + 0.056843 L-tryptophan zwitterion [cytosol] + 0.137896 L-tyrosine [cytosol] + 5.5e-05 ditrans,polycis-undecaprenyl diphosphate(3-) [cytosol] + 0.144104 UTP(4-) [cytosol] + 0.423162 L-valine zwitterion [cytosol] + 0.000341 zinc(2+) [cytosol] => 75.3772 ADP(3-) [cytosol] + 75.3772 hydron [cytosol] + 75.3732 phosphate [cytosol] + 0.773903 diphosphate(3-) [cytosol]. Biomass reaction, no gene assigned.
- hydron + Phosphatidylserine (dihexadecanoyl, n-C16:0) => CO2 + 1,2-dihexadecanoyl-sn-glycero-3-phosphoethanolamine zwitterion in the cytosol. Phosphatidylserine decarboxylase (n-C16:0), encoded by FHEAKKOM_01791.
- hydron + Phosphatidylserine (dihexadec-9-enoyl, n-C16:1) => CO2 + Phosphatidylethanolamine (dihexadec-9enoyl, n-C16:1) in the cytosol. Phosphatidylserine decarboxylase (n-C16:1), encoded by FHEAKKOM_01791.
- 2 (S)-S-adenosyl-L-methionine + Phosphatidylethanolamine (dihexadec-9enoyl, n-C16:1) => 2 S-adenosyl-L-homocysteine zwitterion + Cyclopropane phosphatidylethanolamine (dihexadec-9,10-cyclo-anoyl, n-C16:0 cyclo) + 2 hydron in the cytosol. Cyclopropane fatty acid synthase (Phosphatidylethanolamine, n-C16:0), encoded by FHEAKKOM_04744.
- hydron + Phosphatidylserine (dioctadecanoyl, n-C18:0) => CO2 + 1,2-distearoylphosphatidylethanolamine zwitterion in the cytosol. Phosphatidylserine decarboxylase (n-C18:0), encoded by FHEAKKOM_01791.
- FAD + hydron + NADPH(4-) => FADH2(2-) + NADP(3-) in the cytosol. FAD reductase, encoded by FHEAKKOM_03480 and FHEAKKOM_03481.
- FADH2(2-) + 2 Fe-enterobactin => 2 enterobactin + FAD + 2 iron(2+) + 2 hydron in the cytosol. Fe-enterobactin reduction (Fe(III)-unloading), no gene assigned.
- ATP(4-) + FADH2(2-) + 2 iron(2+) + H2O + SufBCD scaffold complex + 2 SufSE with bound sulfur => ADP(3-) + FAD + 7 hydron + phosphate + SufBCD with bound [2Fe-2S] cluster + 2 SufSE sulfur acceptor complex in the cytosol. SUF [2Fe-2S] Synthesis, encoded by FHEAKKOM_04725 and FHEAKKOM_04722 and FHEAKKOM_04724 and FHEAKKOM_04723 and FHEAKKOM_04726.
- 4 hydron + SufBCD with bound [2Fe-2S] cluster => di-mu-sulfido-diiron(2+) + SufBCD scaffold complex in the cytosol. SUF [2Fe-2S] Transfer, encoded by FHEAKKOM_04723 and FHEAKKOM_04724 and FHEAKKOM_04721 and FHEAKKOM_04722.
- di-mu-sulfido-diiron(2+) + (S)-S-adenosyl-L-methionine + (4R,5S)-dethiobiotin(1-) => [2Fe-1S] desulfurated iron-sulfur cluster + biotinate + 5'-deoxyadenosine + hydron + L-methionine in the cytosol. Biotin synthase, encoded by FHEAKKOM_00651.
- [2Fe-1S] desulfurated iron-sulfur cluster + ATP(4-) + H2O + SufBCD scaffold complex + SufSE with bound sulfur => ADP(3-) + 5 hydron + phosphate + SufBCD with bound [2Fe-2S] cluster + SufSE sulfur acceptor complex in the cytosol. SUF [2Fe-2S] regeneration, encoded by FHEAKKOM_04725 and FHEAKKOM_04726 and FHEAKKOM_04723 and FHEAKKOM_04724 and FHEAKKOM_04722.
- ATP(4-) + FADH2(2-) + 2 iron(2+) + H2O + SufBCD with bound [2Fe-2S] cluster + 2 SufSE with bound sulfur => ADP(3-) + FAD + 7 hydron + phosphate + SufBCD with two bound [2Fe-2S] clusters + 2 SufSE sulfur acceptor complex in the cytosol. SUF [2Fe-2S] Synthesis II, encoded by FHEAKKOM_04725 and FHEAKKOM_04722 and FHEAKKOM_04724 and FHEAKKOM_04723 and FHEAKKOM_04726.
- FADH2(2-) + 2 hydron + SufBCD with two bound [2Fe-2S] clusters => FAD + SufBCD with bound [4Fe-4S] cluster in the cytosol. SUF [4Fe-4S] Reduction, encoded by FHEAKKOM_04723 and FHEAKKOM_04724 and FHEAKKOM_04722.
- 4 hydron + SufBCD with bound [4Fe-4S] cluster => tetra-mu3-sulfido-tetrairon(2+) + SufBCD scaffold complex in the cytosol. SUF [4Fe-4S] Transfer, encoded by FHEAKKOM_04723 and FHEAKKOM_04724 and FHEAKKOM_04721 and FHEAKKOM_04722.
- tetra-mu3-sulfido-tetrairon(2+) + 2 (S)-S-adenosyl-L-methionine + hydron + NAD(1-) + Octanoate (protein bound) => di-mu-sulfido-diiron(2+) + 2 5'-deoxyadenosine + 2 iron(2+) + Lipoate (protein bound) + 2 L-methionine + NADH(2-) in the cytosol. Lipoate synthase, encoded by FHEAKKOM_00796.
- FADH2(2-) + 2 iron(2+) + 2 IscS with bound sulfur + IscU scaffold protein => FAD + 6 hydron + 2 IscS sulfur acceptor protein + IscU with bound [2Fe-2S] cluster in the cytosol. ISC [2Fe-2S] Synthesis, encoded by FHEAKKOM_03730 and FHEAKKOM_03731.
- L-cysteine zwitterion + IscS sulfur acceptor protein => L-alanine + IscS with bound sulfur in the cytosol. ISC Cysteine desulfuration, encoded by FHEAKKOM_03730.
- IscS with bound sulfur + MoaD Protein with bound AMP + NADH(2-) => adenosine 5'-monophosphate(2-) + IscS sulfur acceptor protein + MoaD Protein with thiocarboxylate + NAD(1-) in the cytosol. MoaD sulfuration (nadh, assumed), encoded by FHEAKKOM_00642 and FHEAKKOM_03730.
- Cyclic pyranopterin monophosphate + copper(2+) + 2 MoaD Protein with thiocarboxylate => 5 hydron + 2 MoaD Protein with carboxylate + Molybdopterin in the cytosol. Molybdopterin synthase, encoded by FHEAKKOM_00641 and FHEAKKOM_00642.
- ATP(4-) + hydron + MoaD Protein with carboxylate => MoaD Protein with bound AMP + diphosphate(3-) in the cytosol. Molybdopterin synthase sulfurylase, encoded by FHEAKKOM_00595.
- ATP(4-) + hydron + Molybdopterin => Adenylated molybdopterin + diphosphate(3-) in the cytosol. Molybdopterin adenylyltransferase, encoded by FHEAKKOM_01422.
- Molybdenum cofactor + Adenylated molybdopterin => adenosine 5'-monophosphate(2-) + Bis-molybdenum cofactor + copper(2+) in the cytosol. Bis-molybdenum cofactor synthase, encoded by FHEAKKOM_00594.
- Bis-molybdenum cofactor + GTP(4-) + hydron => Bis-molybdopterin mono-guanine dinucleotide + diphosphate(3-) in the cytosol. Bis-molybdopterin guanine dinucleotide synthase (single GDP), encoded by FHEAKKOM_02174 or (FHEAKKOM_02174 and FHEAKKOM_02175).
- Bis-molybdopterin mono-guanine dinucleotide + GTP(4-) + hydron => Bis-molybdopterin guanine dinucleotide + diphosphate(3-) in the cytosol. Bis-molybdopterin guanine dinucleotide synthase, encoded by (FHEAKKOM_02174 and FHEAKKOM_02175) or FHEAKKOM_02174.
- Adenylated molybdopterin + Tungsten binding cofactor => adenosine 5'-monophosphate(2-) + Tungsten bispterin cofactor + copper(2+) in the cytosol. Tungsten bispterin cofactor synthase, encoded by FHEAKKOM_00594.
- Tungsten bispterin cofactor + GTP(4-) + hydron => Tungsten bispterin cofactor mono-guanine dinucleotide + diphosphate(3-) in the cytosol. Tungsten bispterin guanine dinucleotide synthase (single GDP), encoded by (FHEAKKOM_02174 and FHEAKKOM_02175) or FHEAKKOM_02174.
- Tungsten bispterin cofactor mono-guanine dinucleotide + GTP(4-) + hydron => Tungsten bispterin cofactor guanine dinucleotide + diphosphate(3-) in the cytosol. Tungsten bispterin guanine dinucleotide synthase, encoded by (FHEAKKOM_02174 and FHEAKKOM_02175) or FHEAKKOM_02174.
- 2 hydron + Adenylated molybdopterin + tungstate => adenosine 5'-monophosphate(2-) + copper(2+) + H2O + Tungsten binding cofactor in the cytosol. Tungsten pterin cofactor synthase, encoded by FHEAKKOM_00594.
- 2 hydron + molybdate + Adenylated molybdopterin => adenosine 5'-monophosphate(2-) + copper(2+) + H2O + Molybdenum cofactor in the cytosol. Molybdenum cofactor synthase, encoded by FHEAKKOM_00594.
- GTP(4-) + hydron + Molybdenum cofactor => Molybdopterin guanine dinucleotide + diphosphate(3-) in the cytosol. Molybdopterin guanine dinucleotide synthase, encoded by (FHEAKKOM_02174 and FHEAKKOM_02175) or FHEAKKOM_02174.
- CTP(4-) + hydron + Molybdenum cofactor => Molybdopterin cytosine dinucleotide + diphosphate(3-) in the cytosol. Molybdopterin cytidine dinucleotide synthase, encoded by FHEAKKOM_03346.
- hydron + NADH(2-) + Trans-Tetradec-2-enoyl-[acyl-carrier protein] => Myristoyl-ACP (n-C14:0ACP) + NAD(1-) in the cytosol. Enoyl-[acyl-carrier-protein] reductase (NADH) (n-C14:0), encoded by FHEAKKOM_00118.
- KDO(2)-lipid IV(A) with palmitoleoyl + Myristoyl-ACP (n-C14:0ACP) => Acyl carrier protein + Cold adapted KDO(2)-lipid (A) in the cytosol. Endotoxin Synthesis (myristoyl transferase), encoded by FHEAKKOM_04551.
- sn-glycerol 3-phosphate(2-) + Myristoyl-ACP (n-C14:0ACP) => 1-tetradecanoyl-sn-glycerol 3-phosphate + Acyl carrier protein in the cytosol. Glycerol-3-phosphate acyltransferase (C14:0), encoded by FHEAKKOM_00305 and FHEAKKOM_01973.
- 1-tetradecanoyl-sn-glycerol 3-phosphate + Myristoyl-ACP (n-C14:0ACP) => Acyl carrier protein + 1,2-dimyrsitoylphosphatidate(2-) in the cytosol. 1-tetradecanoyl-sn-glycerol 3-phosphate O-acyltransferase (n-C14:0), encoded by FHEAKKOM_03037.
- hydron + Malonyl-[acyl-carrier protein] + Myristoyl-ACP (n-C14:0ACP) => 3-Oxohexadecanoyl-[acyl-carrier protein] + Acyl carrier protein + CO2 in the cytosol. 3-oxoacyl-[acyl-carrier-protein] synthase (n-C16:0), encoded by FHEAKKOM_03932 or FHEAKKOM_00304.
- H2O + Myristoyl-ACP (n-C14:0ACP) => Acyl carrier protein + hydron + tetradecanoate in the cytosol. Fatty-acyl-ACP hydrolase, encoded by FHEAKKOM_01004.
- hydron + NADPH(4-) + Trans-3-cis-9-palmitoleoyl-[acyl-carrier protein] => Cis-hexadec-9-enoyl-[acyl-carrier protein] (n-C16:1) + NADP(3-) in the cytosol. Enoyl-[acyl-carrier-protein] reductase (NADPH) (n-C16:1), encoded by FHEAKKOM_00118.
- sn-glycerol 3-phosphate(2-) + Cis-hexadec-9-enoyl-[acyl-carrier protein] (n-C16:1) => 1-hexadec-9-enoyl-sn-glycerol 3-phosphate + Acyl carrier protein in the cytosol. Glycerol-3-phosphate acyltransferase (C16:1), encoded by FHEAKKOM_00305 and FHEAKKOM_01973.
- 1-hexadec-9-enoyl-sn-glycerol 3-phosphate + Cis-hexadec-9-enoyl-[acyl-carrier protein] (n-C16:1) => Acyl carrier protein + 1,2-dihexadec-9-enoyl-sn-glycerol 3-phosphate in the cytosol. 1-hexadec-7-enoyl-sn-glycerol 3-phosphate O-acyltransferase (n-C16:1), encoded by FHEAKKOM_03037.
- H2O + Cis-hexadec-9-enoyl-[acyl-carrier protein] (n-C16:1) => Acyl carrier protein + hydron + palmitoleate in the cytosol. Fatty-acyl-ACP hydrolase, encoded by FHEAKKOM_01004.
- Dodecanoyl-ACP (n-C12:0ACP) + hydron + Malonyl-[acyl-carrier protein] => 3-Oxotetradecanoyl-[acyl-carrier protein] + Acyl carrier protein + CO2 in the cytosol. 3-oxoacyl-[acyl-carrier-protein] synthase (n-C14:0), encoded by FHEAKKOM_03932 or FHEAKKOM_00304.
- hydron + NADPH(4-) + Trans-Dec-2-enoyl-[acyl-carrier protein] => Decanoyl-ACP (n-C10:0ACP) + NADP(3-) in the cytosol. Enoyl-[acyl-carrier-protein] reductase (NADPH) (n-C10:0), encoded by FHEAKKOM_00118.
- Decanoyl-ACP (n-C10:0ACP) + H2O => Acyl carrier protein + decanoate + hydron in the cytosol. Fatty-acyl-ACP hydrolase, encoded by FHEAKKOM_01004.
- hydron + NADH(2-) + Trans-3-cis-5-dodecenoyl-[acyl-carrier protein] => Cis-dodec-5-enoyl-[acyl-carrier protein] (n-C12:1) + NAD(1-) in the cytosol. Enoyl-[acyl-carrier-protein] reductase (NADH) (n-C12:1), encoded by FHEAKKOM_00118.
- precorrin-2(7-) + NAD(1-) => hydron + NADH(2-) + Sirohydrochlorin in the cytosol. Sirohydrochlorin dehydrogenase (NAD), encoded by FHEAKKOM_02709.
- hydron + Phosphatidylserine (ditetradec-7-enoyl, n-C14:1) => CO2 + Phosphatidylethanolamine (ditetradec-7-enoyl, n-C14:1) in the cytosol. Phosphatidylserine decarboxylase (n-C14:1), encoded by FHEAKKOM_01791.
- hydron + NADH(2-) + Trans-Dec-2-enoyl-[acyl-carrier protein] => Decanoyl-ACP (n-C10:0ACP) + NAD(1-) in the cytosol. Enoyl-[acyl-carrier-protein] reductase (NADH) (n-C10:0), encoded by FHEAKKOM_00118.
- 5-amino-1-(5-phospho-D-ribosyl)imidazole + H2O + NAD(1-) => 4-amino-2-methyl-5-phosphonatooxymethylpyrimidine(2-) + 2 formate + 3 hydron + NADH(2-) in the cytosol. 4-amino-2-methyl-5-phosphomethylpyrimidine synthetase, encoded by FHEAKKOM_02027.
- hydron + NADH(2-) + Trans-Dodec-2-enoyl-[acyl-carrier protein] => Dodecanoyl-ACP (n-C12:0ACP) + NAD(1-) in the cytosol. Enoyl-[acyl-carrier-protein] reductase (NADH) (n-C12:0), encoded by FHEAKKOM_00118.
- Dodecanoyl-ACP (n-C12:0ACP) + sn-glycerol 3-phosphate(2-) => 1-lauroyl-sn-glycerol 3-phosphate(2-) + Acyl carrier protein in the cytosol. Glycerol-3-phosphate acyltransferase (C12:0), encoded by FHEAKKOM_00305 and FHEAKKOM_01973.
- Dodecanoyl-ACP (n-C12:0ACP) + H2O => Acyl carrier protein + dodecanoate + hydron in the cytosol. Fatty-acyl-ACP hydrolase, encoded by FHEAKKOM_01004.
- 2-Acyl-sn-glycero-3-phosphoethanolamine (n-C12:0) + ATP(4-) + dodecanoate => adenosine 5'-monophosphate(2-) + Phosphatidylethanolamine (didodecanoyl, n-C12:0) + diphosphate(3-) in the cytosol. 2-acyl-glycerophospho-ethanolamine acyltransferase (n-C12:0), encoded by FHEAKKOM_03402.
- 2-Acyl-sn-glycero-3-phosphoglycerol (n-C12:0) + ATP(4-) + dodecanoate => adenosine 5'-monophosphate(2-) + Phosphatidylglycerol (didodecanoyl, n-C12:0) + diphosphate(3-) in the cytosol. 2-acyl-glycerophospho-glycerol acyltransferase (n-C12:0), encoded by FHEAKKOM_03402.
- hydron + NADH(2-) + Trans-Hexadec-2-enoyl-[acyl-carrier protein] => NAD(1-) + Palmitoyl-ACP (n-C16:0ACP) in the cytosol. Enoyl-[acyl-carrier-protein] reductase (NADH) (n-C16:0), encoded by FHEAKKOM_00118.
- H2O + Palmitoyl-ACP (n-C16:0ACP) => Acyl carrier protein + hydron + hexadecanoate in the cytosol. Fatty-acyl-ACP hydrolase, encoded by FHEAKKOM_01004.
- hydron + NADPH(4-) + Trans-Tetradec-2-enoyl-[acyl-carrier protein] => Myristoyl-ACP (n-C14:0ACP) + NADP(3-) in the cytosol. Enoyl-[acyl-carrier-protein] reductase (NADPH) (n-C14:0), encoded by FHEAKKOM_00118.
- hydron + Myristoyl-ACP (n-C14:0ACP) + phosphate => Acyl carrier protein + Tetradecanoyl-phosphate (n-C14:0) in the cytosol. Acyl-(acyl carrier protein):phosphate acyltransferase (C14:0), encoded by FHEAKKOM_00305 and FHEAKKOM_00309.
- sn-glycerol 3-phosphate(2-) + Tetradecanoyl-phosphate (n-C14:0) => 1-tetradecanoyl-sn-glycerol 3-phosphate + hydron + phosphate in the cytosol. Acyl-phosphate:glycerol-3-phosphate acyltransferase (C14:0), encoded by FHEAKKOM_02999.
- hydron + Phosphatidylserine (didodecanoyl, n-C12:0) => CO2 + Phosphatidylethanolamine (didodecanoyl, n-C12:0) in the cytosol. Phosphatidylserine decarboxylase (n-C12:0), encoded by FHEAKKOM_01791.
- But-2-enoyl-[acyl-carrier protein] + hydron + NADH(2-) => Butyryl-ACP (n-C4:0ACP) + NAD(1-) in the cytosol. Enoyl-[acyl-carrier-protein] reductase (NADH) (n-C4:0), encoded by FHEAKKOM_00118.
- glyceraldehyde 3-phosphate(2-) + NAD(1-) + phosphate <=> 3-phosphonato-D-glyceroyl phosphate(4-) + hydron + NADH(2-) in the cytosol. glyceraldehyde-3-phosphate dehydrogenase, encoded by FHEAKKOM_05027.
- hydron + Phosphatidylserine (dioctadec-11-enoyl, n-C18:1) => CO2 + Phosphatidylethanolamine (dioctadec-11-enoyl, n-C18:1) in the cytosol. Phosphatidylserine decarboxylase (n-C18:1), encoded by FHEAKKOM_01791.
- 2 (S)-S-adenosyl-L-methionine + Phosphatidylethanolamine (dioctadec-11-enoyl, n-C18:1) => 2 S-adenosyl-L-homocysteine zwitterion + Cyclopropane phosphatidylethanolamine (dioctadec-11,12-cyclo-anoyl, n-C18:0 cyclo) + 2 hydron in the cytosol. Cyclopropane fatty acid synthase (Phosphatidylethanolamine, n-C18:0), encoded by FHEAKKOM_04744.
- hydron + NADH(2-) + Trans-Hex-2-enoyl-[acyl-carrier protein] => Hexanoyl-ACP (n-C6:0ACP) + NAD(1-) in the cytosol. Enoyl-[acyl-carrier-protein] reductase (NADH) (n-C6:0), encoded by FHEAKKOM_00118.
- hydron + NADH(2-) + 4-oxobutanoate <=> Gamma-hydroxybutyrate + NAD(1-) in the cytosol. Gamma-hydroxybutyrate dehydrogenase (NADH), encoded by GAP.
- hydron + NADH(2-) + Trans-Oct-2-enoyl-[acyl-carrier protein] => NAD(1-) + Octanoyl-ACP (n-C8:0ACP) in the cytosol. Enoyl-[acyl-carrier-protein] reductase (NADH) (n-C8:0), encoded by FHEAKKOM_00118.
- hydron + Octanoyl-ACP (n-C8:0ACP) => Acyl carrier protein + Octanoate (protein bound) in the cytosol. Lipoyl(octanoyl) transferase, encoded by FHEAKKOM_00794.
- hydrogen peroxide + hydron + NADH(2-) => 2 H2O + NAD(1-) in the cytosol. NADH peroxidase (EC 1.11.1.1), encoded by FHEAKKOM_00817 and FHEAKKOM_00818.
- coenzyme A(4-) + 2 Flavodoxin semi oxidized + pyruvate <=> acetyl-CoA(4-) + CO2 + 2 Flavodoxin reduced + hydron in the cytosol. Pyruvate synthase, encoded by (FHEAKKOM_00019 and FHEAKKOM_00743) or (FHEAKKOM_00019 and FHEAKKOM_03328).
- 2-C-methyl-D-erythritol 2,4-cyclic diphosphate(2-) + 2 Flavodoxin reduced + hydron => 2 Flavodoxin semi oxidized + (2E)-4-hydroxy-3-methylbut-2-enyl diphosphate(3-) + H2O in the cytosol. 2C-methyl-D-erythritol 2,4 cyclodiphosphate dehydratase, encoded by (FHEAKKOM_03746 and FHEAKKOM_03328) or (FHEAKKOM_03746 and FHEAKKOM_00743).
- 2 Flavodoxin semi oxidized + NADPH(4-) => 2 Flavodoxin reduced + hydron + NADP(3-) in the cytosol. Flavodoxin reductase (NADPH), encoded by (FHEAKKOM_02103 and FHEAKKOM_03328) or (FHEAKKOM_02103 and FHEAKKOM_00743).
- ATP(4-) + 2 Flavodoxin reduced + 2 hydron => dATP(4-) + 2 Flavodoxin semi oxidized + H2O in the cytosol. Ribonucleoside-triphosphate reductase (ATP) (flavodoxin), encoded by (FHEAKKOM_02103 and FHEAKKOM_00743 and FHEAKKOM_01714 and FHEAKKOM_01715) or (FHEAKKOM_02103 and FHEAKKOM_03328 and FHEAKKOM_01714 and FHEAKKOM_01715) or (FHEAKKOM_00743 and FHEAKKOM_01714) or (FHEAKKOM_03328 and FHEAKKOM_01714).
- 2 Flavodoxin reduced + GTP(4-) + 2 hydron => dGTP(4-) + 2 Flavodoxin semi oxidized + H2O in the cytosol. Ribonucleoside-triphosphate reductase (GTP) (flavodoxin), encoded by (FHEAKKOM_02103 and FHEAKKOM_03328 and FHEAKKOM_01714 and FHEAKKOM_01715) or (FHEAKKOM_03328 and FHEAKKOM_01714) or (FHEAKKOM_02103 and FHEAKKOM_00743 and FHEAKKOM_01714 and FHEAKKOM_01715) or (FHEAKKOM_00743 and FHEAKKOM_01714).
- CTP(4-) + 2 Flavodoxin reduced + 2 hydron => dCTP(4-) + 2 Flavodoxin semi oxidized + H2O in the cytosol. Ribonucleoside-triphosphate reductase (CTP) (flavodoxin), encoded by (FHEAKKOM_02103 and FHEAKKOM_00743 and FHEAKKOM_01714 and FHEAKKOM_01715) or (FHEAKKOM_02103 and FHEAKKOM_03328 and FHEAKKOM_01714 and FHEAKKOM_01715) or (FHEAKKOM_03328 and FHEAKKOM_01714) or (FHEAKKOM_00743 and FHEAKKOM_01714).
- 2 Flavodoxin reduced + 2 hydron + UTP(4-) => dUTP(4-) + 2 Flavodoxin semi oxidized + H2O in the cytosol. Ribonucleoside-triphosphate reductase (UTP) (flavodoxin), encoded by (FHEAKKOM_02103 and FHEAKKOM_00743 and FHEAKKOM_01714 and FHEAKKOM_01715) or (FHEAKKOM_02103 and FHEAKKOM_03328 and FHEAKKOM_01714 and FHEAKKOM_01715) or (FHEAKKOM_00743 and FHEAKKOM_01714) or (FHEAKKOM_03328 and FHEAKKOM_01714).
- hydron + Malonyl-[acyl-carrier protein] + malonyl-CoA methyl ester(4-) => CO2 + coenzyme A(4-) + 3-Oxo-glutaryl-[acyl-carrier protein] methyl ester in the cytosol. 3-Oxo-glutaryl-[ACP] methyl ester synthase, encoded by FHEAKKOM_00308.
- hydron + NADPH(4-) + 3-Oxo-glutaryl-[acyl-carrier protein] methyl ester => 3-Hydroxyglutaryl-[acyl-carrier protein] methyl ester + NADP(3-) in the cytosol. 3-Oxo-glutaryl-[ACP] methyl ester reductase, encoded by FHEAKKOM_00306.
- 3-Hydroxyglutaryl-[acyl-carrier protein] methyl ester => Enoylglutaryl-[acyl-carrier protein] methyl ester + H2O in the cytosol. 3-Oxo-glutaryl-[ACP] methyl ester dehydratase, encoded by FHEAKKOM_01256.
- Enoylglutaryl-[acyl-carrier protein] methyl ester + hydron + NADPH(4-) => Glutaryl-[acyl-carrier protein] methyl ester + NADP(3-) in the cytosol. Enoylglutaryl-[ACP] methyl ester reductase, encoded by FHEAKKOM_00118.
- Glutaryl-[acyl-carrier protein] methyl ester + hydron + Malonyl-[acyl-carrier protein] => Acyl carrier protein + CO2 + 3-Oxo-pimeloyl-[acyl-carrier protein] methyl ester in the cytosol. 3-Oxo-pimeloyl-[ACP] methyl ester synthase, encoded by FHEAKKOM_03932.
- hydron + NADPH(4-) + 3-Oxo-pimeloyl-[acyl-carrier protein] methyl ester => 3-Hydroxypimeloyl-[acyl-carrier protein] methyl ester + NADP(3-) in the cytosol. 3-Oxo-pimeloyl-[ACP] methyl ester reductase, encoded by FHEAKKOM_00306.
- 3-Hydroxypimeloyl-[acyl-carrier protein] methyl ester => Enoylpimeloyl-[acyl-carrier protein] methyl ester + H2O in the cytosol. 3-Oxo-pimeloyl-[ACP] methyl ester dehydratase, encoded by FHEAKKOM_01256.
- Enoylpimeloyl-[acyl-carrier protein] methyl ester + hydron + NADPH(4-) => NADP(3-) + Pimeloyl-[acyl-carrier protein] methyl ester in the cytosol. Enoylpimeloyl-[ACP] methyl ester reductase, encoded by FHEAKKOM_00118.
- H2O + Pimeloyl-[acyl-carrier protein] methyl ester => methanol + Pimeloyl-[acyl-carrier protein] in the cytosol. Pimeloyl-[ACP] methyl ester esterase, encoded by FHEAKKOM_02670.
- L-alanine + Pimeloyl-[acyl-carrier protein] => (8S)-8-amino-7-oxononanoic acid zwitterion + Acyl carrier protein + CO2 in the cytosol. 8-amino-7-oxononanoate synthase, encoded by FHEAKKOM_00650.
- coenzyme A(4-) + 3-hydroxy-5-phosphonooxypentane-2,4-dione => acetyl-CoA(4-) + glycerone phosphate(2-) in the cytosol. 3-hydroxy-2,4-pentadione 5-phosphate thiolase, encoded by FHEAKKOM_04890.
- acetyl-CoA(4-) + DTDP-4-amino-4,6-dideoxy-D-galactose => coenzyme A(4-) + DTDP-4-acetamido-4,6-dideoxy-D-galactose + hydron in the cytosol. DTDP-4-amino-4,6-dideoxy-D-glucose acetyltransferase, encoded by FHEAKKOM_02243.
- DTDP-4-acetamido-4,6-dideoxy-D-galactose + beta-D-ManNAcA-(1->4)-alpha-D-GlcNAc-1-diphospho-ditrans,polycis-undecaprenol(3-) => dTDP(3-) + hydron + alpha-D-FucNAc4-(1->4)-beta-D-ManNAcA-(1->4)-D-GlcNAc-undecaprenyl diphosphate(3-) in the cytosol. DTDP-N-4-acetamido-4,6-dideoxy-D-galactose transferase, encoded by FHEAKKOM_02239.
- hydron + phosphate + Cis-tetradec-7-enoyl-[acyl-carrier protein] (n-C14:1) => Acyl carrier protein + Tetradecanoyl-phosphate (n-C14:1) in the cytosol. Acyl-(acyl carrier protein):phosphate acyltransferase (C14:1), encoded by FHEAKKOM_00305 and FHEAKKOM_00309.
- sn-glycerol 3-phosphate(2-) + Tetradecanoyl-phosphate (n-C14:1) => 1-tetradec-7-enoyl-sn-glycerol 3-phosphate + hydron + phosphate in the cytosol. Acyl-phosphate:glycerol-3-phosphate acyltransferase (C14:1), encoded by FHEAKKOM_02999.
- hydron + Cis-hexadec-9-enoyl-[acyl-carrier protein] (n-C16:1) + phosphate => Acyl carrier protein + Hexadecanoyl-phosphate (n-C16:1) in the cytosol. Acyl-(acyl carrier protein):phosphate acyltransferase (C16:1), encoded by FHEAKKOM_00305 and FHEAKKOM_00309.
- sn-glycerol 3-phosphate(2-) + Hexadecanoyl-phosphate (n-C16:1) => 1-hexadec-9-enoyl-sn-glycerol 3-phosphate + hydron + phosphate in the cytosol. Acyl-phosphate:glycerol-3-phosphate acyltransferase (C16:1), encoded by FHEAKKOM_02999.
- FADH2(2-) + 2 hydron + IscU with two bound [2Fe-2S] clusters => FAD + IscU with bound [4Fe-4S] cluster in the cytosol. ISC [4Fe-4S] Reduction, encoded by FHEAKKOM_03731.
- 4 hydron + IscU with bound [4Fe-4S] cluster => tetra-mu3-sulfido-tetrairon(2+) + IscU scaffold protein in the cytosol. ISC [4Fe-4S] Transfer, encoded by FHEAKKOM_03731 and FHEAKKOM_03732.
- 2 tetra-mu3-sulfido-tetrairon(2+) + hydrogen peroxide + 2 hydron => 2 [3Fe-4S] damaged iron-sulfur cluster + 2 iron(3+) + 2 H2O in the cytosol. Iron-sulfur cluster damage (peroxide, spontaneous), spontaneous (no gene).
- [3Fe-4S] damaged iron-sulfur cluster + iron(2+) => tetra-mu3-sulfido-tetrairon(2+) in the cytosol. Iron-sulfur cluster repair, encoded by FHEAKKOM_01741.
- 2 tetra-mu3-sulfido-tetrairon(2+) + 2 hydron + 2 nitric oxide => 2 [3Fe-4S] damaged iron-sulfur cluster + 2 iron(3+) + H2O + dinitrogen oxide in the cytosol. Iron-sulfur cluster damage (nitrous oxide, spontaneous), spontaneous (no gene).
- [2Fe-1S] desulfurated iron-sulfur cluster + IscS with bound sulfur + IscU scaffold protein => 4 hydron + IscS sulfur acceptor protein + IscU with bound [2Fe-2S] cluster in the cytosol. ISC [2Fe-2S] regeneration, encoded by FHEAKKOM_03731 and FHEAKKOM_03730.
- 4 hydron + IscU with bound [2Fe-2S] cluster => di-mu-sulfido-diiron(2+) + IscU scaffold protein in the cytosol. ISC [2Fe-2S] Transfer, encoded by FHEAKKOM_03731 and FHEAKKOM_03732.
- FADH2(2-) + 2 iron(2+) + 2 IscS with bound sulfur + IscU with bound [2Fe-2S] cluster => FAD + 6 hydron + 2 IscS sulfur acceptor protein + IscU with two bound [2Fe-2S] clusters in the cytosol. ISC [2Fe-2S] Synthesis II, encoded by FHEAKKOM_03730 and FHEAKKOM_03731.
- (6S)-5-formyltetrahydrofolate(2-) + hydron => H2O + (6R)-5,10-methenyltetrahydrofolate in the cytosol. Aminomethyltransferase, encoded by FHEAKKOM_03312.
- Dodecanoyl-ACP (n-C12:0ACP) + hydron + phosphate => Acyl carrier protein + Dodecanoly-phosphate (n-C12:0) in the cytosol. Acyl-(acyl carrier protein):phosphate acyltransferase (C12:0), encoded by FHEAKKOM_00305 and FHEAKKOM_00309.
- Dodecanoly-phosphate (n-C12:0) + sn-glycerol 3-phosphate(2-) => 1-lauroyl-sn-glycerol 3-phosphate(2-) + hydron + phosphate in the cytosol. Acyl-phosphate:glycerol-3-phosphate acyltransferase (C12:0), encoded by FHEAKKOM_02999.
- hydron + Palmitoyl-ACP (n-C16:0ACP) + phosphate => Acyl carrier protein + Hexadecanoyl-phosphate (n-C16:0) in the cytosol. Acyl-(acyl carrier protein):phosphate acyltransferase (C16:0), encoded by FHEAKKOM_00305 and FHEAKKOM_00309.
- H2O + Hexadecanoyl-phosphate (n-C16:0) => 2 hydron + hexadecanoate + phosphate in the cytosol. Acylphosphatase (C16:0), encoded by FHEAKKOM_00446.
- 6,7-Dihydropteridine + 3 hydron + NADPH(4-) => NADP(3-) + 5,6,7,8-tetrahydropteridine in the cytosol. Dihydropteridine reductase, encoded by FHEAKKOM_00849.
- 6,7-Dihydropteridine + 3 hydron + NADH(2-) => NAD(1-) + 5,6,7,8-tetrahydropteridine in the cytosol. Dihydropteridine reductase (NADH), encoded by FHEAKKOM_00849.
- ATP(4-) + dehydroglycinate + 1-deoxy-D-xylulose 5-phosphate(2-) + hydron + IscS with bound sulfur + NADPH(4-) => 4-methyl-5-(2-phosphonatooxyethyl)thiazole(2-) + adenosine 5'-monophosphate(2-) + CO2 + 2 H2O + IscS sulfur acceptor protein + NADP(3-) + diphosphate(3-) in the cytosol. Thiazole phosphate synthesis, encoded by FHEAKKOM_00983 and FHEAKKOM_02032 and FHEAKKOM_03730 and FHEAKKOM_02029 and FHEAKKOM_02030.
- ATP(4-) + hydron + octanoate => adenosine 5'-monophosphate(2-) + Octanoate (protein bound) + diphosphate(3-) in the cytosol. Octanoate non-lipoylated apo domain ligase, encoded by FHEAKKOM_01446.
- ATP(4-) + hydron + Ecoli_panGEMs__h2co3 + L-threonine zwitterion => Ecoli_panGEMs__C20641 + H2O + diphosphate(3-) in the cytosol. ATP:L-threonyl,HCO3- adenylyltransferase, encoded by FHEAKKOM_02782.
- Ecoli_panGEMs__C17324 + Ecoli_panGEMs__C20641 => Ecoli_panGEMs__C20751 + adenosine 5'-monophosphate(2-) in the cytosol. L-threonylcarbamoyladenylate:adenine37 in tRNA N6-L-threonylcarbamoyltransferase, encoded by FHEAKKOM_02994.
- 2-Acyl-sn-glycero-3-phosphoglycerol (n-C16:0) + ATP(4-) + hexadecanoate => adenosine 5'-monophosphate(2-) + Phosphatidylglycerol (dihexadecanoyl, n-C16:0) + diphosphate(3-) in the cytosol. 2-acyl-glycerophospho-glycerol acyltransferase (n-C16:0), encoded by FHEAKKOM_03402.
- 2-Acyl-sn-glycero-3-phosphoglycerol (n-C16:0) + Phosphatidylglycerol (dihexadecanoyl, n-C16:0) => Acyl phosphatidylglycerol (n-C16:0) + sn-glycero-3-phosphoglycerol(1-) in the cytosol. Lysophospholipase L2 (acyltransferase, 2-acyl-glycerophosphoglycerol, n-C16:0), encoded by FHEAKKOM_02204.
- 2-hexadecanoyl-sn-glycero-3-phosphoethanolamine zwitterion + Phosphatidylglycerol (dihexadecanoyl, n-C16:0) => Acyl phosphatidylglycerol (n-C16:0) + glycerophosphatidylethanolamine in the cytosol. Lysophospholipase L2 (acyltransferase, 2-acyl-glycerophosphoethanolamine, n-C16:0), encoded by FHEAKKOM_02204.
- sn-glycerol 3-phosphate(2-) + Hexadecanoyl-phosphate (n-C16:0) => 1-palmitoyl-sn-glycerol 3-phosphate(2-) + hydron + phosphate in the cytosol. Acyl-phosphate:glycerol-3-phosphate acyltransferase (C16:0), encoded by FHEAKKOM_02999.
- Dodecanoly-phosphate (n-C12:0) + H2O => dodecanoate + 2 hydron + phosphate in the cytosol. Acylphosphatase (C12:0), encoded by FHEAKKOM_00446.
- H2O + Hexadecanoyl-phosphate (n-C16:1) => 2 hydron + palmitoleate + phosphate in the cytosol. Acylphosphatase (C16:1), encoded by FHEAKKOM_00446.
- 2-Acyl-sn-glycero-3-phosphoethanolamine (n-C16:1) + ATP(4-) + palmitoleate => adenosine 5'-monophosphate(2-) + Phosphatidylethanolamine (dihexadec-9enoyl, n-C16:1) + diphosphate(3-) in the cytosol. 2-acyl-glycerophospho-ethanolamine acyltransferase (n-C16:1), encoded by FHEAKKOM_03402.
- 2-Acyl-sn-glycero-3-phosphoglycerol (n-C16:1) + ATP(4-) + palmitoleate => adenosine 5'-monophosphate(2-) + Phosphatidylglycerol (dihexadec-9-enoyl, n-C16:1) + diphosphate(3-) in the cytosol. 2-acyl-glycerophospho-glycerol acyltransferase (n-C16:1), encoded by FHEAKKOM_03402.
- 2-Acyl-sn-glycero-3-phosphoglycerol (n-C16:1) + Phosphatidylglycerol (dihexadec-9-enoyl, n-C16:1) => Acyl phosphatidylglycerol (n-C16:1) + sn-glycero-3-phosphoglycerol(1-) in the cytosol. Lysophospholipase L2 (acyltransferase, 2-acyl-glycerophosphoglycerol, n-C16:1), encoded by FHEAKKOM_02204.
- 2 (S)-S-adenosyl-L-methionine + Phosphatidylglycerol (dihexadec-9-enoyl, n-C16:1) => 2 S-adenosyl-L-homocysteine zwitterion + Cyclopropane phosphatidylglycerol (dihexadec-9,10-cyclo-anoyl, n-C16:0 cyclo) + 2 hydron in the cytosol. Cyclopropane fatty acid synthase (Phosphatidylglycerol, n-C16:0), encoded by FHEAKKOM_04744.
- 2-Acyl-sn-glycero-3-phosphoethanolamine (n-C16:1) + Phosphatidylglycerol (dihexadec-9-enoyl, n-C16:1) => Acyl phosphatidylglycerol (n-C16:1) + glycerophosphatidylethanolamine in the cytosol. Lysophospholipase L2 (acyltransferase, 2-acyl-glycerophosphoethanolamine, n-C16:1), encoded by FHEAKKOM_02204.
- H2O + Tetradecanoyl-phosphate (n-C14:1) => 2 hydron + phosphate + myristoleate in the cytosol. Acylphosphatase (C14:1), encoded by FHEAKKOM_00446.
- 2-Acyl-sn-glycero-3-phosphoethanolamine (n-C14:1) + ATP(4-) + myristoleate => adenosine 5'-monophosphate(2-) + Phosphatidylethanolamine (ditetradec-7-enoyl, n-C14:1) + diphosphate(3-) in the cytosol. 2-acyl-glycerophospho-ethanolamine acyltransferase (n-C14:1), encoded by FHEAKKOM_03402.
- 2-Acyl-sn-glycero-3-phosphoglycerol (n-C14:1) + ATP(4-) + myristoleate => adenosine 5'-monophosphate(2-) + Phosphatidylglycerol (ditetradec-7-enoyl, n-C14:1) + diphosphate(3-) in the cytosol. 2-acyl-glycerophospho-glycerol acyltransferase (n-C14:1), encoded by FHEAKKOM_03402.
- 2-Acyl-sn-glycero-3-phosphoglycerol (n-C14:1) + Phosphatidylglycerol (ditetradec-7-enoyl, n-C14:1) => Acyl phosphatidylglycerol (n-C14:1) + sn-glycero-3-phosphoglycerol(1-) in the cytosol. Lysophospholipase L2 (acyltransferase, 2-acyl-glycerophosphoglycerol, n-C14:1), encoded by FHEAKKOM_02204.
- 2-Acyl-sn-glycero-3-phosphoethanolamine (n-C14:1) + Phosphatidylglycerol (ditetradec-7-enoyl, n-C14:1) => Acyl phosphatidylglycerol (n-C14:1) + glycerophosphatidylethanolamine in the cytosol. Lysophospholipase L2 (acyltransferase, 2-acyl-glycerophosphoethanolamine, n-C14:1), encoded by FHEAKKOM_02204.
- acetyl-CoA(4-) + L-phenylalanine zwitterion => Ecoli_panGEMs__C03519 + coenzyme A(4-) in the cytosol. acetyl-CoA:L-phenylalanine N-acetyltransferase, encoded by FHEAKKOM_02639.
- acetyl-CoA(4-) + Rhamanosyl-N-acetylglucosamyl-undecaprenyl diphosphate => O-acetyl-rhamanosyl-N-acetylglucosamyl-undecaprenyl diphosphate + coenzyme A(4-) in the cytosol. Rhamanosyl-N-acetylglucosamyl-undecaprenyl diphosphate O-acetyltransferase (LPS O16 antigen biosynthesis), encoded by GAP.